Glycerophospholipid metabolism in Bifidobacterium longum subsp longum 1 6B
Subsystem of AGORA2 Bifidobacterium longum subsp longum 1 6B, a genome-scale metabolic model of Bifidobacterium longum subsp longum 1 6B, version 2.01. It holds 128 reactions and 32 genes.

1. myristoyl-1-acylglycerol-3-phosphate O-acyltransferase, EC 2.3.1.51
   1-tetradecanoyl-sn-glycerol 3-phosphate + Tetradecanoyl-CoA (n-C14:0CoA) -> CoA + 1,2-ditetradecanoyl-sn-glycerol 3-phosphate  (cytosol)
   Genes: WP_007055655.1 or WP_007055161.1 or HMPREF1313_RS09905 or HMPREF1313_RS06335

2. CDP-diacylglycerol synthetase (n-C14:0), EC 2.7.7.41
   CTP + H+ + 1,2-ditetradecanoyl-sn-glycerol 3-phosphate -> CDP-1,2-ditetradecanoylglycerol + Diphosphate  (cytosol)
   Genes: HMPREF1313_RS03825 or WP_007052757.1

3. Phosphatidylglycerol synthase (n-C14:0), EC 2.7.8.5
   CDP-1,2-ditetradecanoylglycerol + Glycerol 3-phosphate -> CMP + H+ + Phosphatidylglycerophosphate (ditetradecanoyl, n-C14:0)  (cytosol)
   Genes: WP_007052639.1 or HMPREF1313_RS05450 or HMPREF1313_RS02925

4. palmitoyl-1-acylglycerol-3-phosphate O-acyltransferase, EC 2.3.1.51
   1-hexadecanoyl-sn-glycerol 3-phosphate + Palmitoyl-CoA (n-C16:0CoA) -> CoA + 1,2-dihexadecanoyl-sn-glycerol 3-phosphate  (cytosol)
   Genes: HMPREF1313_RS06335 or HMPREF1313_RS09905 or WP_007055161.1 or WP_007055655.1

5. CDP-diacylglycerol synthetase (n-C16:0), EC 2.7.7.41
   CTP + H+ + 1,2-dihexadecanoyl-sn-glycerol 3-phosphate -> CDP-1,2-dihexadecanoylglycerol + Diphosphate  (cytosol)
   Genes: WP_007052757.1 or HMPREF1313_RS03825

6. Phosphatidylglycerol synthase (n-C16:0), EC 2.7.8.5
   CDP-1,2-dihexadecanoylglycerol + Glycerol 3-phosphate -> CMP + H+ + Phosphatidylglycerophosphate (dihexadecanoyl, n-C16:0)  (cytosol)
   Genes: HMPREF1313_RS05450 or WP_007052639.1 or HMPREF1313_RS02925

7. anteisopentadecanoyl-1-acylglycerol-3-phosphate O-acyltransferase, EC 2.3.1.51
   1-anteisopentadecanoyl-sn-glycerol 3-phosphate (12-methyl-tetradecanoyl, anteiso-C15) + fa4coa,Anteiso-C15:0 CoA Anteisopentadecanoyl-CoA -> CoA + H+ + 1,2-dianteisopentadecanoyl-sn-glycerol 3-phosphate (12-methyl-tetradecanoyl, anteiso-C15)  (cytosol)
   Genes: HMPREF1313_RS06335 or WP_007055655.1 or HMPREF1313_RS09905 or WP_007055161.1

8. anteisopentadecanoyl-phosphatidate cytidylyltransferase, EC 2.7.7.41
   CTP + H+ + 1,2-dianteisopentadecanoyl-sn-glycerol 3-phosphate (12-methyl-tetradecanoyl, anteiso-C15) -> CDP-1,2-dianteisopentadecanoylglycerol (12-methyl-tetradecanoyl, anteiso-C15) + Diphosphate  (cytosol)
   Genes: WP_007052757.1 or HMPREF1313_RS03825

9. anteisopentadecanoyl-CDPdiacylglycerolsn-glycerol-3-phosphate 3-phosphatidyltransferase, EC 2.7.8.5
   CDP-1,2-dianteisopentadecanoylglycerol (12-methyl-tetradecanoyl, anteiso-C15) + Glycerol 3-phosphate -> CMP + H+ + Phosphatidylglycerophosphate (12-methyl-tetradecanoyl, anteiso-C15)  (cytosol)
   Genes: HMPREF1313_RS02925 or WP_007052639.1 or HMPREF1313_RS05450

10. isotetradecanoyl-1-acylglycerol-3-phosphate O-acyltransferase, EC 2.3.1.51
   1-isotetradecanoyl-sn-glycerol 3-phosphate (12-methyl-tridecanoyl, iso-C14) + fa1coa,Iso-C14:0 CoA Isotetradecanoyl-CoA -> CoA + H+ + 1,2-diisotetradecanoyl-sn-glycerol 3-phosphate (12-methyl-tridecanoyl, iso-C14)  (cytosol)
   Genes: HMPREF1313_RS06335 or WP_007055655.1 or HMPREF1313_RS09905 or WP_007055161.1

11. isotetradecanoyl-phosphatidate cytidylyltransferase, EC 2.7.7.41
   CTP + H+ + 1,2-diisotetradecanoyl-sn-glycerol 3-phosphate (12-methyl-tridecanoyl, iso-C14) -> CDP-1,2-diisotetradecanoylglycerol (12-methyl-tridecanoyl, iso-C14) + Diphosphate  (cytosol)
   Genes: WP_007052757.1 or HMPREF1313_RS03825

12. isotetradecanoyl-CDPdiacylglycerolsn-glycerol-3-phosphate 3-phosphatidyltransferase, EC 2.7.8.5
   CDP-1,2-diisotetradecanoylglycerol (12-methyl-tridecanoyl, iso-C14) + Glycerol 3-phosphate -> CMP + H+ + Phosphatidylglycerophosphate (12-methyltridecanoyl, iso-C14)  (cytosol)
   Genes: HMPREF1313_RS05450 or WP_007052639.1 or HMPREF1313_RS02925

13. isopentadecanoyl-1-acylglycerol-3-phosphate O-acyltransferase, EC 2.3.1.51
   1-isopentadecanoyl-sn-glycerol 3-phosphate (13-methyl-tetradecanoyl, iso-C15) + fa3coa,Iso-C15:0 CoA Isopentadecanoyl-CoA -> CoA + H+ + 1,2-diisopentadecanoyl-sn-glycerol 3-phosphate (13-methyl-tetradecanoyl, iso-C15)  (cytosol)
   Genes: WP_007055655.1 or WP_007055161.1 or HMPREF1313_RS09905 or HMPREF1313_RS06335

14. isopentadecanoyl-phosphatidate cytidylyltransferase, EC 2.7.7.41
   CTP + H+ + 1,2-diisopentadecanoyl-sn-glycerol 3-phosphate (13-methyl-tetradecanoyl, iso-C15) -> CDP-1,2-diisopentadecanoylglycerol (13-methyl-tetradecanoyl, iso-C15) + Diphosphate  (cytosol)
   Genes: HMPREF1313_RS03825 or WP_007052757.1

15. isopentadecanoyl-CDPdiacylglycerolsn-glycerol-3-phosphate 3-phosphatidyltransferase, EC 2.7.8.5
   CDP-1,2-diisopentadecanoylglycerol (13-methyl-tetradecanoyl, iso-C15) + Glycerol 3-phosphate -> CMP + H+ + Phosphatidylglycerophosphate (13-methyltetradecanoyl, iso-C15)  (cytosol)
   Genes: WP_007052639.1 or HMPREF1313_RS05450 or HMPREF1313_RS02925

16. isohexadecanoyl-1-acylglycerol-3-phosphate O-acyltransferase, EC 2.3.1.51
   1-isohexadecanoyl-sn-glycerol 3-phosphate (14-methyl-pentadecanoyl, iso-C16) + fa6coa,Iso-C16:0 CoA Isohexadecanoyl-CoA -> CoA + H+ + 1,2-diisohexadecanoyl-sn-glycerol 3-phosphate (14-methyl-pentadecanoyl, iso-C16)  (cytosol)
   Genes: HMPREF1313_RS06335 or WP_007055655.1 or HMPREF1313_RS09905 or WP_007055161.1

17. isohexadecanoyl-phosphatidate cytidylyltransferase, EC 2.7.7.41
   CTP + H+ + 1,2-diisohexadecanoyl-sn-glycerol 3-phosphate (14-methyl-pentadecanoyl, iso-C16) -> CDP-1,2-diisohexadecanoylglycerol (14-methyl-pentadecanoyl, iso-C16) + Diphosphate  (cytosol)
   Genes: WP_007052757.1 or HMPREF1313_RS03825

18. isohexadecanoyl-CDPdiacylglycerolsn-glycerol-3-phosphate 3-phosphatidyltransferase, EC 2.7.8.5
   CDP-1,2-diisohexadecanoylglycerol (14-methyl-pentadecanoyl, iso-C16) + Glycerol 3-phosphate -> CMP + H+ + Phosphatidylglycerophosphate (14-methylpentadecanoyl, iso-C16)  (cytosol)
   Genes: HMPREF1313_RS05450 or WP_007052639.1 or HMPREF1313_RS02925

19. 1-tetradecanoyl-sn-glycerol 3-phosphate O-acyltransferase (n-C12:0), EC 2.3.1.51
   1-acyl-sn-glycerol 3-phosphate(2-) + Dodecanoyl-ACP (n-C12:0ACP) -> acyl carrier protein + 1,2-didodecanoyl-sn-glycerol 3-phosphate  (cytosol)
   Genes: WP_007055161.1 or HMPREF1313_RS09905 or WP_007055655.1 or HMPREF1313_RS06335

20. CDP-diacylglycerol synthetase (n-C12:0), EC 2.7.7.41
   CTP + H+ + 1,2-didodecanoyl-sn-glycerol 3-phosphate -> CDP-1,2-didodecanoylglycerol + Diphosphate  (cytosol)
   Genes: HMPREF1313_RS03825 or WP_007052757.1

21. Phosphatidylglycerol synthase (n-C12:0), EC 2.7.8.5
   CDP-1,2-didodecanoylglycerol + Glycerol 3-phosphate -> CMP + H+ + Phosphatidylglycerophosphate (didodecanoyl, n-C12:0)  (cytosol)
   Genes: WP_007052639.1 or HMPREF1313_RS05450 or HMPREF1313_RS02925

22. 1-tetradecanoyl-sn-glycerol 3-phosphate O-acyltransferase (n-C14:0), EC 2.3.1.51
   1-tetradecanoyl-sn-glycerol 3-phosphate + Myristoyl-ACP (n-C14:0ACP) -> acyl carrier protein + 1,2-ditetradecanoyl-sn-glycerol 3-phosphate  (cytosol)
   Genes: WP_007055655.1 or HMPREF1313_RS09905 or WP_007055161.1 or HMPREF1313_RS06335

23. 1-tetradec-7-enoyl-sn-glycerol 3-phosphate O-acyltransferase (n-C14:1), EC 2.3.1.51
   1-tetradec-7-enoyl-sn-glycerol 3-phosphate + cis-tetradec-7-enoyl-[acyl-carrier protein] (n-C14:1) -> acyl carrier protein + 1,2-ditetradec-7-enoyl-sn-glycerol 3-phosphate  (cytosol)
   Genes: HMPREF1313_RS06335 or WP_007055655.1 or HMPREF1313_RS09905 or WP_007055161.1

24. CDP-diacylglycerol synthetase (n-C14:1), EC 2.7.7.41
   CTP + H+ + 1,2-ditetradec-7-enoyl-sn-glycerol 3-phosphate -> CDP-1,2-ditetradec-7-enoylglycerol + Diphosphate  (cytosol)
   Genes: WP_007052757.1 or HMPREF1313_RS03825

25. Phosphatidylglycerol synthase (n-C14:1), EC 2.7.8.5
   CDP-1,2-ditetradec-7-enoylglycerol + Glycerol 3-phosphate -> CMP + H+ + Phosphatidylglycerophosphate (ditetradec-7-enoyl, n-C14:1)  (cytosol)
   Genes: WP_007052639.1 or HMPREF1313_RS05450 or HMPREF1313_RS02925

26. 1-hexadecanoyl-sn-glycerol 3-phosphate O-acyltransferase (n-C16:0), EC 2.3.1.51
   1-hexadecanoyl-sn-glycerol 3-phosphate + Palmitoyl-ACP (n-C16:0ACP) -> acyl carrier protein + 1,2-dihexadecanoyl-sn-glycerol 3-phosphate  (cytosol)
   Genes: HMPREF1313_RS06335 or WP_007055655.1 or HMPREF1313_RS09905 or WP_007055161.1

27. 1-hexadec-7-enoyl-sn-glycerol 3-phosphate O-acyltransferase (n-C16:1), EC 2.3.1.51
   1-hexadec-9-enoyl-sn-glycerol 3-phosphate + cis-hexadec-9-enoyl-[acyl-carrier protein] (n-C16:1) -> acyl carrier protein + 1,2-dihexadec-9-enoyl-sn-glycerol 3-phosphate  (cytosol)
   Genes: HMPREF1313_RS06335 or WP_007055655.1 or HMPREF1313_RS09905 or WP_007055161.1

28. CDP-diacylglycerol synthetase (n-C16:1), EC 2.7.7.41
   CTP + H+ + 1,2-dihexadec-9-enoyl-sn-glycerol 3-phosphate -> CDP-1,2-dihexadec-9-enoylglycerol + Diphosphate  (cytosol)
   Genes: WP_007052757.1 or HMPREF1313_RS03825

29. Phosphatidylglycerol synthase (n-C16:1), EC 2.7.8.5
   CDP-1,2-dihexadec-9-enoylglycerol + Glycerol 3-phosphate -> CMP + H+ + Phosphatidylglycerophosphate (dihexadec-9-enoyl, n-C16:1)  (cytosol)
   Genes: HMPREF1313_RS05450 or WP_007052639.1 or HMPREF1313_RS02925

30. 1-octadec-7-enoyl-sn-glycerol 3-phosphate O-acyltransferase (n-C18:1), EC 2.3.1.51
   1-octadec-11-enoyl-sn-glycerol 3-phosphate + cis-octadec-11-enoyl-[acyl-carrier protein] (n-C18:1) -> acyl carrier protein + 1,2-dioctadec-11-enoyl-sn-glycerol 3-phosphate  (cytosol)
   Genes: WP_007055161.1 or HMPREF1313_RS09905 or WP_007055655.1 or HMPREF1313_RS06335

31. CDP-diacylglycerol synthetase (n-C18:1), EC 2.7.7.41
   CTP + H+ + 1,2-dioctadec-11-enoyl-sn-glycerol 3-phosphate -> CDP-1,2-dioctadec-11-enoylglycerol + Diphosphate  (cytosol)
   Genes: WP_007052757.1 or HMPREF1313_RS03825

32. Phosphatidylglycerol synthase (n-C18:1), EC 2.7.8.5
   CDP-1,2-dioctadec-11-enoylglycerol + Glycerol 3-phosphate -> CMP + H+ + Phosphatidylglycerophosphate (dioctadec-11-enoyl, n-C18:1)  (cytosol)
   Genes: HMPREF1313_RS05450 or WP_007052639.1 or HMPREF1313_RS02925

33. N-Acyl-L-amino-acid amidohydrolase
   N-Acyl-L-amino acid + H2O <-> R total + H+ + L-2-Amino acid  (cytosol)
   Genes: WP_007055067.1

34. diacylglycerol kinase (n-C12:0), EC 2.7.1.107
   1,2-Diacyl-sn-glycerol (didodecanoyl, n-C12:0) + ATP -> ADP + H+ + 1,2-didodecanoyl-sn-glycerol 3-phosphate  (cytosol)
   Genes: WP_007055312.1 or WP_007051624.1

35. diacylglycerol kinase (n-C14:0), EC 2.7.1.107
   1,2-Diacyl-sn-glycerol (ditetradecanoyl, n-C14:0) + ATP -> ADP + H+ + 1,2-ditetradecanoyl-sn-glycerol 3-phosphate  (cytosol)
   Genes: WP_007055312.1 or WP_007051624.1

36. diacylglycerol kinase (n-C14:1), EC 2.7.1.107
   1,2-Diacyl-sn-glycerol (ditetradec-7-enoyl, n-C14:1) + ATP -> ADP + H+ + 1,2-ditetradec-7-enoyl-sn-glycerol 3-phosphate  (cytosol)
   Genes: WP_007055312.1 or WP_007051624.1

37. diacylglycerol kinase (n-C16:0), EC 2.7.1.107
   1,2-Diacyl-sn-glycerol (dihexadecanoyl, n-C16:0) + ATP -> ADP + H+ + 1,2-dihexadecanoyl-sn-glycerol 3-phosphate  (cytosol)
   Genes: WP_007051624.1 or WP_007055312.1

38. diacylglycerol kinase (n-C16:1), EC 2.7.1.107
   1,2-Diacyl-sn-glycerol (dihexadec-9-enoyl, n-C16:1) + ATP -> ADP + H+ + 1,2-dihexadec-9-enoyl-sn-glycerol 3-phosphate  (cytosol)
   Genes: WP_007051624.1 or WP_007055312.1

39. diacylglycerol kinase (n-C18:0), EC 2.7.1.107
   1,2-Diacyl-sn-glycerol (dioctadecanoyl, n-C18:0) + ATP -> ADP + H+ + 1,2-dioctadecanoyl-sn-glycerol 3-phosphate  (cytosol)
   Genes: WP_007051624.1 or WP_007055312.1

40. CDP-diacylglycerol synthetase (n-C18:0), EC 2.7.7.41
   CTP + H+ + 1,2-dioctadecanoyl-sn-glycerol 3-phosphate -> CDP-1,2-dioctadecanoylglycerol + Diphosphate  (cytosol)
   Genes: HMPREF1313_RS03825 or WP_007052757.1

41. Phosphatidylglycerol synthase (n-C18:0), EC 2.7.8.5
   CDP-1,2-dioctadecanoylglycerol + Glycerol 3-phosphate -> CMP + H+ + Phosphatidylglycerophosphate (dioctadecanoyl, n-C18:0)  (cytosol)
   Genes: WP_007052639.1 or HMPREF1313_RS05450 or HMPREF1313_RS02925

42. phosphatidylglycerol phosphate phosphatase (n-C18:0), EC 3.1.3.27
   H2O + Phosphatidylglycerophosphate (dioctadecanoyl, n-C18:0) -> Phosphatidylglycerol (dioctadecanoyl, n-C18:0) + phosphate  (cytosol)

43. stearoyl-cardiolipin synthase, EC 2.7.8.-
   2 Phosphatidylglycerol (dioctadecanoyl, n-C18:0) <-> cardiolipin (tetraoctadecanoyl, n-C18:0) + Glycerol  (cytosol)

44. anteisoheptadecanoyl-cardiolipin synthase, EC 2.7.8.-
   2 Phosphatidylglycerol (14-methyl-hexadecanoyl, anteiso-C17) <-> cardiolipin (14-methyl-hexadecanoyl, anteiso-C17) + Glycerol  (cytosol)

45. isoheptadecanoyl-cardiolipin synthase, EC 2.7.8.-
   2 Phosphatidylglycerol (15-methyl-hexadecanoyl, iso-C17) <-> cardiolipin (15-methyl-hexadecanoyl, iso-C17) + Glycerol  (cytosol)

46. Phosphatidylserine syntase (n-C18:0), EC 2.7.8.8
   CDP-1,2-dioctadecanoylglycerol + L-serine -> CMP + H+ + phosphatidylserine (dioctadecanoyl, n-C18:0)  (cytosol)

47. Phosphatidylserine decarboxylase (n-C18:0), EC 4.1.1.65
   H+ + phosphatidylserine (dioctadecanoyl, n-C18:0) -> CO2 + phosphatidylethanolamine (dioctadecanoyl, n-C18:0)  (cytosol)

48. diacylglycerol kinase (n-C18:1), EC 2.7.1.107
   1,2-Diacyl-sn-glycerol (dioctadec-11-enoyl, n-C18:1) + ATP -> ADP + H+ + 1,2-dioctadec-11-enoyl-sn-glycerol 3-phosphate  (cytosol)
   Genes: WP_007051624.1 or WP_007055312.1

49. Ethanolamine-Phosphate Cytidylyltransferase, EC 2.7.7.14
   (2-Aminoethyl)phosphonate + CTP + H+ -> CMP-2-aminoethylphosphonate + Diphosphate  (cytosol)
   Genes: HMPREF1313_RS10330

50. Glycerol 1,2-cyclic phosphate 2-glycerophosphohydrolase
   Glycerol 1,2-cyclic phosphate + H2O <-> DL-Glyceryl 1-phosphate  (cytosol)
   Genes: WP_007054177.1

51. Glycerophosphodiester Phosphodiesterase (Glycerophosphocholine), EC 3.1.4.2, 3.1.4.46
   sn-Glycero-3-phosphocholine + H2O -> Choline + Glycerol 3-phosphate + H+  (cytosol)
   Genes: (HMPREF1313_RS03180 or WP_007053229.1) or WP_007054177.1

52. Choline dehydrogenase (NADP)
   Choline + NADP+ <-> betaine aldehyde + H+ + NADPH  (cytosol)
   Genes: HMPREF1313_RS08435 or WP_007056279.1 or WP_007052607.1 or HMPREF1313_RS02520

53. glycerol-3-phosphate acyltransferase (C18:0), EC 2.3.1.15
   Glycerol 3-phosphate + Octadecanoyl-ACP (n-C18:0ACP) -> 1-octadecanoyl-sn-glycerol 3-phosphate + acyl carrier protein  (cytosol)

54. stearoyl-1-acylglycerol-3-phosphate O-acyltransferase, EC 2.3.1.51
   1-octadecanoyl-sn-glycerol 3-phosphate + Stearoyl-CoA (n-C18:0CoA) -> CoA + 1,2-dioctadecanoyl-sn-glycerol 3-phosphate  (cytosol)
   Genes: HMPREF1313_RS06335 or WP_007055655.1 or WP_007055161.1 or HMPREF1313_RS09905

55. 1-octadecanoyl-sn-glycerol 3-phosphate O-acyltransferase (n-C18:0), EC 2.3.1.51
   1-octadecanoyl-sn-glycerol 3-phosphate + Octadecanoyl-ACP (n-C18:0ACP) -> acyl carrier protein + 1,2-dioctadecanoyl-sn-glycerol 3-phosphate  (cytosol)
   Genes: WP_007055655.1 or WP_007055161.1 or HMPREF1313_RS09905 or HMPREF1313_RS06335

56. Lysophospholipase L1 (2-acylglycerophosphotidate, n-C18:0), EC 3.1.1.5
   1-octadecanoyl-sn-glycerol 3-phosphate + H2O -> Glycerol 3-phosphate + H+ + octadecanoate (n-C18:0)  (cytosol)
   Genes: WP_011068564.1 or HMPREF1313_RS04570

57. anteisoheptadecanoyl-glycerol-3-phosphate O-acyltransferase, EC 2.3.1.15
   fa12coa,Anteiso-C17:0 CoA Anteisoheptadecanoyl-CoA + Glycerol 3-phosphate -> 1-anteisoheptadecanoyl-sn-glycerol 3-phosphate (14-methyl-hexadecanoyl, anteiso-C17) + CoA  (cytosol)

58. anteisoheptadecanoyl-1-acylglycerol-3-phosphate O-acyltransferase, EC 2.3.1.51
   1-anteisoheptadecanoyl-sn-glycerol 3-phosphate (14-methyl-hexadecanoyl, anteiso-C17) + fa12coa,Anteiso-C17:0 CoA Anteisoheptadecanoyl-CoA -> CoA + 1,2-dianteisoheptadecanoyl-sn-glycerol 3-phosphate (14-methyl-hexadecanoyl, anteiso-C17)  (cytosol)
   Genes: HMPREF1313_RS06335 or WP_007055655.1 or HMPREF1313_RS09905 or WP_007055161.1

59. anteisoheptadecanoyl-phosphatidate cytidylyltransferase, EC 2.7.7.41
   CTP + H+ + 1,2-dianteisoheptadecanoyl-sn-glycerol 3-phosphate (14-methyl-hexadecanoyl, anteiso-C17) -> CDP-1,2-dianteisoheptadecanoylglycerol (14-methyl-hexadecanoyl, anteiso-C17) + Diphosphate  (cytosol)
   Genes: HMPREF1313_RS03825 or WP_007052757.1

60. anteisoheptadecanoyl-CDPdiacylglycerolsn-glycerol-3-phosphate 3-phosphatidyltransferase, EC 2.7.8.5
   CDP-1,2-dianteisoheptadecanoylglycerol (14-methyl-hexadecanoyl, anteiso-C17) + Glycerol 3-phosphate -> CMP + H+ + Phosphatidylglycerophosphate (14-methyl-hexadecanoyl, anteiso-C17)  (cytosol)
   Genes: HMPREF1313_RS02925 or WP_007052639.1 or HMPREF1313_RS05450

61. anteisoheptadecanoyl-Phosphatidylglycerophosphate phosphohydrolase, EC 3.1.3.27
   H2O + Phosphatidylglycerophosphate (14-methyl-hexadecanoyl, anteiso-C17) -> Phosphatidylglycerol (14-methyl-hexadecanoyl, anteiso-C17) + phosphate  (cytosol)

62. anteisoheptadecanoyl-CDPdiacylglycerol-serine O-phosphatidyltransferase, EC 2.7.8.8
   CDP-1,2-dianteisoheptadecanoylglycerol (14-methyl-hexadecanoyl, anteiso-C17) + L-serine -> CMP + H+ + Phosphatidylserine (14-methyl-hexadecanoyl, anteiso-C17)  (cytosol)

63. anteisoheptadecanoyl-phosphatidylserine decarboxylase, EC 4.1.1.65
   H+ + Phosphatidylserine (14-methyl-hexadecanoyl, anteiso-C17) -> CO2 + Phosphatidylethanolamine (14-methyl-hexadecanoyl, anteiso-C17)  (cytosol)

64. isoheptadecanoyl-glycerol-3-phosphate O-acyltransferase, EC 2.3.1.15
   Glycerol 3-phosphate + fa11coa, Iso-C17:0 CoA Isoheptadecanoyl-CoA -> 1-isoheptadecanoyl-sn-glycerol 3-phosphate (15-methyl-hexadecanoyl, iso-C17) + CoA  (cytosol)

65. isoheptadecanoyl-1-acylglycerol-3-phosphate O-acyltransferase, EC 2.3.1.51
   1-isoheptadecanoyl-sn-glycerol 3-phosphate (15-methyl-hexadecanoyl, iso-C17) + fa11coa, Iso-C17:0 CoA Isoheptadecanoyl-CoA -> CoA + 1,2-diisoheptadecanoyl-sn-glycerol 3-phosphate (15-methyl-hexadecanoyl, iso-C17)  (cytosol)
   Genes: HMPREF1313_RS06335 or WP_007055655.1 or WP_007055161.1 or HMPREF1313_RS09905

66. isoheptadecanoyl-phosphatidate cytidylyltransferase, EC 2.7.7.41
   CTP + H+ + 1,2-diisoheptadecanoyl-sn-glycerol 3-phosphate (15-methyl-hexadecanoyl, iso-C17) -> CDP-1,2-diisoheptadecanoylglycerol (15-methyl-hexadecanoyl, iso-C17) + Diphosphate  (cytosol)
   Genes: HMPREF1313_RS03825 or WP_007052757.1

67. isoheptadecanoyl-CDPdiacylglycerolsn-glycerol-3-phosphate 3-phosphatidyltransferase, EC 2.7.8.5
   CDP-1,2-diisoheptadecanoylglycerol (15-methyl-hexadecanoyl, iso-C17) + Glycerol 3-phosphate -> CMP + H+ + Phosphatidylglycerophosphate (15-methyl-hexadecanoyl, iso-C17)  (cytosol)
   Genes: HMPREF1313_RS02925 or WP_007052639.1 or HMPREF1313_RS05450

68. isoheptadecanoyl-Phosphatidylglycerophosphate phosphohydrolase, EC 3.1.3.27
   H2O + Phosphatidylglycerophosphate (15-methyl-hexadecanoyl, iso-C17) -> Phosphatidylglycerol (15-methyl-hexadecanoyl, iso-C17) + phosphate  (cytosol)

69. isoheptadecanoyl-CDPdiacylglycerol-serine O-phosphatidyltransferase, EC 2.7.8.8
   CDP-1,2-diisoheptadecanoylglycerol (15-methyl-hexadecanoyl, iso-C17) + L-serine -> CMP + H+ + Phosphatidylserine (15-methyl-hexadecanoyl, iso-C17)  (cytosol)

70. isoheptadecanoyl-phosphatidylserine decarboxylase, EC 4.1.1.65
   H+ + Phosphatidylserine (15-methyl-hexadecanoyl, iso-C17) -> CO2 + Phosphatidylethanolamine (15-methyl-hexadecanoyl, iso-C17)  (cytosol)

71. glycerol-3-phosphate cytidylyltransferase, EC 2.7.7.39
   CTP + Glycerol 3-phosphate + H+ -> CDPglycerol + Diphosphate  (cytosol)

72. Glycerol-3-Phosphate Dehydrogenase (NAD), EC 1.1.1.94
   Glycerol 3-phosphate + NAD+ <-> Dihydroxyacetone phosphate + H+ + NADH  (cytosol)
   Genes: HMPREF1313_RS06330 or HMPREF1313_RS06330

73. Acyl-CoA:glycerone-phosphate O-acyltransferase
   Acyl coenzyme A + Dihydroxyacetone phosphate <-> 1-acylglycerone 3-phosphate(2-) + CoA + H+  (cytosol)
   Genes: HMPREF1313_RS00850 or WP_007054763.1

74. glycerol-3-phosphate dehydrogenase (NADP), EC 1.1.1.94
   Glycerol 3-phosphate + NADP+ -> Dihydroxyacetone phosphate + H+ + NADPH  (cytosol)
   Genes: HMPREF1313_RS06330 or HMPREF1313_RS06330

75. Glycerophosphodiester glycerophosphohydrolase
   Glycerophosphodiester + H2O <-> Glycerol 3-phosphate + H+ + alcohol  (cytosol)
   Genes: WP_007054177.1

76. anteisoheptadecanoyl-Diacylglycerol kinase, EC 2.7.1.107
   1,2-Dianteisoheptadecanoyl-sn-glycerol + ATP -> ADP + H+ + 1,2-dianteisoheptadecanoyl-sn-glycerol 3-phosphate (14-methyl-hexadecanoyl, anteiso-C17)  (cytosol)
   Genes: WP_007055312.1 or WP_007051624.1

77. anteisopentadecanoyl-Diacylglycerol kinase, EC 2.7.1.107
   1,2-Dianteisopentadecanoyl-sn-glycerol + ATP -> ADP + H+ + 1,2-dianteisopentadecanoyl-sn-glycerol 3-phosphate (12-methyl-tetradecanoyl, anteiso-C15)  (cytosol)
   Genes: WP_007055312.1 or WP_007051624.1

78. isoheptadecanoyl-Diacylglycerol kinase, EC 2.7.1.107
   1,2-Diisoheptadecanoyl-sn-glycerol + ATP -> ADP + H+ + 1,2-diisoheptadecanoyl-sn-glycerol 3-phosphate (15-methyl-hexadecanoyl, iso-C17)  (cytosol)
   Genes: WP_007051624.1 or WP_007055312.1

79. isohexadecanoyl-Diacylglycerol kinase, EC 2.7.1.107
   1,2-Diisohexadecanoyl-sn-glycerol + ATP -> ADP + H+ + 1,2-diisohexadecanoyl-sn-glycerol 3-phosphate (14-methyl-pentadecanoyl, iso-C16)  (cytosol)
   Genes: WP_007051624.1 or WP_007055312.1

80. isopentadecanoyl-Diacylglycerol kinase, EC 2.7.1.107
   1,2-Diisopentadecanoyl-sn-glycerol + ATP -> ADP + H+ + 1,2-diisopentadecanoyl-sn-glycerol 3-phosphate (13-methyl-tetradecanoyl, iso-C15)  (cytosol)
   Genes: WP_007055312.1 or WP_007051624.1

81. isotetradecanoyl-Diacylglycerol kinase, EC 2.7.1.107
   1,2-Diisotetradecanoyl-sn-glycerol + ATP -> ADP + H+ + 1,2-diisotetradecanoyl-sn-glycerol 3-phosphate (12-methyl-tridecanoyl, iso-C14)  (cytosol)
   Genes: WP_007051624.1 or WP_007055312.1

82. Lysolecithin 2,3-acylmutase
   2-Acyl-Sn-Glycero-3-Phosphocholine <-> lysophosphatidylcholine  (cytosol)
   Genes: HMPREF1313_RS01550 or WP_007051299.1

83. Lysophospholipase L1 (2-acylglycerophosphotidate, n-C12:0), EC 3.1.1.5
   1-acyl-sn-glycerol 3-phosphate(2-) + H2O -> laurate + Glycerol 3-phosphate + H+  (cytosol)
   Genes: WP_011068564.1 or HMPREF1313_RS04570

84. Lysophospholipase L1 (2-acylglycerophosphotidate, n-C14:0), EC 3.1.1.5
   1-tetradecanoyl-sn-glycerol 3-phosphate + H2O -> Glycerol 3-phosphate + H+ + tetradecanoate (n-C14:0)  (cytosol)
   Genes: WP_011068564.1 or HMPREF1313_RS04570

85. Lysophospholipase L1 (2-acylglycerophosphotidate, n-C14:1), EC 3.1.1.5
   1-tetradec-7-enoyl-sn-glycerol 3-phosphate + H2O -> Glycerol 3-phosphate + H+ + tetradecenoate (n-C14:1)  (cytosol)
   Genes: WP_011068564.1 or HMPREF1313_RS04570

86. Lysophospholipase L1 (2-acylglycerophosphotidate, n-C16:0), EC 3.1.1.5
   1-hexadecanoyl-sn-glycerol 3-phosphate + H2O -> Glycerol 3-phosphate + H+ + Hexadecanoate (n-C16:0)  (cytosol)
   Genes: WP_011068564.1 or HMPREF1313_RS04570

87. Lysophospholipase L1 (2-acylglycerophosphotidate, n-C16:1), EC 3.1.1.5
   1-hexadec-9-enoyl-sn-glycerol 3-phosphate + H2O -> Glycerol 3-phosphate + H+ + Hexadecenoate (n-C16:1)  (cytosol)
   Genes: WP_011068564.1 or HMPREF1313_RS04570

88. Lysophospholipase L1 (2-acylglycerophosphotidate, n-C18:1), EC 3.1.1.5
   1-octadec-11-enoyl-sn-glycerol 3-phosphate + H2O -> Glycerol 3-phosphate + H+ + octadecenoate (n-C18:1)  (cytosol)
   Genes: WP_011068564.1 or HMPREF1313_RS04570

89. Lysophospholipase L1 (2-acylglycerophosphoethanolamine, n-C12:0), EC 3.1.1.5
   1-Acyl-sn-glycero-3-phosphoethanolamine (n-C12:0) + H2O -> laurate + sn-Glycero-3-phosphoethanolamine + H+  (cytosol)
   Genes: WP_011068564.1 or HMPREF1313_RS04570

90. Glycerophosphodiester phosphodiesterase (Glycerophosphoethanolamine), EC 3.1.4.46
   sn-Glycero-3-phosphoethanolamine + H2O -> Ethanolamine + Glycerol 3-phosphate + H+  (cytosol)
   Genes: (WP_007053229.1 or HMPREF1313_RS03180) or WP_007054177.1

91. Lysophospholipase L1 (2-acylglycerophosphoethanolamine, n-C14:0), EC 3.1.1.5
   1-Acyl-sn-glycero-3-phosphoethanolamine (n-C14:0) + H2O -> sn-Glycero-3-phosphoethanolamine + H+ + tetradecanoate (n-C14:0)  (cytosol)
   Genes: WP_011068564.1 or HMPREF1313_RS04570

92. Lysophospholipase L1 (2-acylglycerophosphoethanolamine, n-C14:1), EC 3.1.1.5
   1-Acyl-sn-glycero-3-phosphoethanolamine (n-C14:1) + H2O -> sn-Glycero-3-phosphoethanolamine + H+ + tetradecenoate (n-C14:1)  (cytosol)
   Genes: WP_011068564.1 or HMPREF1313_RS04570

93. Lysophospholipase L1 (2-acylglycerophosphoethanolamine, n-C16:0), EC 3.1.1.5
   1-Acyl-sn-glycero-3-phosphoethanolamine (n-C16:0) + H2O -> sn-Glycero-3-phosphoethanolamine + H+ + Hexadecanoate (n-C16:0)  (cytosol)
   Genes: WP_011068564.1 or HMPREF1313_RS04570

94. Lysophospholipase L1 (2-acylglycerophosphoethanolamine, n-C16:1), EC 3.1.1.5
   1-Acyl-sn-glycero-3-phosphoethanolamine (n-C16:1) + H2O -> sn-Glycero-3-phosphoethanolamine + H+ + Hexadecenoate (n-C16:1)  (cytosol)
   Genes: WP_011068564.1 or HMPREF1313_RS04570

95. Lysophospholipase L1 (2-acylglycerophosphoethanolamine, n-C18:0), EC 3.1.1.5
   1-Acyl-sn-glycero-3-phosphoethanolamine (n-C18:0) + H2O -> sn-Glycero-3-phosphoethanolamine + H+ + octadecanoate (n-C18:0)  (cytosol)
   Genes: WP_011068564.1 or HMPREF1313_RS04570

96. Lysophospholipase L1 (2-acylglycerophosphoethanolamine, n-C18:1), EC 3.1.1.5
   1-Acyl-sn-glycero-3-phosphoethanolamine (n-C18:1) + H2O -> sn-Glycero-3-phosphoethanolamine + H+ + octadecenoate (n-C18:1)  (cytosol)
   Genes: WP_011068564.1 or HMPREF1313_RS04570

97. Lysophospholipase L1 (2-acylglycerophosphoglycerol, n-C12:0), EC 3.1.1.5
   1-Acyl-sn-glycero-3-phosphoglycerol (n-C12:0) + H2O -> laurate + Glycerophosphoglycerol + H+  (cytosol)
   Genes: WP_011068564.1 or HMPREF1313_RS04570

98. Glycerophosphodiester phosphodiesterase (Glycerophosphoglycerol), EC 3.1.4.46
   Glycerophosphoglycerol + H2O -> Glycerol 3-phosphate + Glycerol + H+  (cytosol)
   Genes: WP_007053229.1 or HMPREF1313_RS03180

99. Lysophospholipase L1 (2-acylglycerophosphoglycerol, n-C14:0), EC 3.1.1.5
   1-Acyl-sn-glycero-3-phosphoglycerol (n-C14:0) + H2O -> Glycerophosphoglycerol + H+ + tetradecanoate (n-C14:0)  (cytosol)
   Genes: WP_011068564.1 or HMPREF1313_RS04570

100. Lysophospholipase L1 (2-acylglycerophosphoglycerol, n-C14:1), EC 3.1.1.5
   1-Acyl-sn-glycero-3-phosphoglycerol (n-C14:1) + H2O -> Glycerophosphoglycerol + H+ + tetradecenoate (n-C14:1)  (cytosol)
   Genes: WP_011068564.1 or HMPREF1313_RS04570

101. Lysophospholipase L1 (2-acylglycerophosphoglycerol, n-C16:0), EC 3.1.1.5
   1-Acyl-sn-glycero-3-phosphoglycerol (n-C16:0) + H2O -> Glycerophosphoglycerol + H+ + Hexadecanoate (n-C16:0)  (cytosol)
   Genes: WP_011068564.1 or HMPREF1313_RS04570

102. Lysophospholipase L1 (2-acylglycerophosphoglycerol, n-C16:1), EC 3.1.1.5
   1-Acyl-sn-glycero-3-phosphoglycerol (n-C16:1) + H2O -> Glycerophosphoglycerol + H+ + Hexadecenoate (n-C16:1)  (cytosol)
   Genes: WP_011068564.1 or HMPREF1313_RS04570

103. Lysophospholipase L1 (2-acylglycerophosphoglycerol, n-C18:0), EC 3.1.1.5
   1-Acyl-sn-glycero-3-phosphoglycerol (n-C18:0) + H2O -> Glycerophosphoglycerol + H+ + octadecanoate (n-C18:0)  (cytosol)
   Genes: WP_011068564.1 or HMPREF1313_RS04570

104. Lysophospholipase L1 (2-acylglycerophosphoglycerol, n-C18:1), EC 3.1.1.5
   1-Acyl-sn-glycero-3-phosphoglycerol (n-C18:1) + H2O -> Glycerophosphoglycerol + H+ + octadecenoate (n-C18:1)  (cytosol)
   Genes: WP_011068564.1 or HMPREF1313_RS04570

105. Lysophospholipase L2 (2-acylglycerophosphotidate, n-C12:0), EC 3.1.1.5
   2-dodecanoyl-sn-glycerol 3-phosphate + H2O -> laurate + Glycerol 3-phosphate + 2 H+  (cytosol)
   Genes: WP_011068564.1 or HMPREF1313_RS04570

106. Lysophospholipase L2 (2-acylglycerophosphotidate, n-C14:0), EC 3.1.1.5
   2-tetradecanoyl-sn-glycerol 3-phosphate + H2O -> Glycerol 3-phosphate + 2 H+ + tetradecanoate (n-C14:0)  (cytosol)
   Genes: WP_011068564.1 or HMPREF1313_RS04570

107. Lysophospholipase L2 (2-acylglycerophosphotidate, n-C14:1), EC 3.1.1.5
   2-tetradec-7-enoyl-sn-glycerol 3-phosphate + H2O -> Glycerol 3-phosphate + 2 H+ + tetradecenoate (n-C14:1)  (cytosol)
   Genes: WP_011068564.1 or HMPREF1313_RS04570

108. Lysophospholipase L2 (2-acylglycerophosphotidate, n-C16:0), EC 3.1.1.5
   2-hexadecanoyl-sn-glycerol 3-phosphate + H2O -> Glycerol 3-phosphate + 2 H+ + Hexadecanoate (n-C16:0)  (cytosol)
   Genes: WP_011068564.1 or HMPREF1313_RS04570

109. Lysophospholipase L2 (2-acylglycerophosphotidate, n-C16:1), EC 3.1.1.5
   2-hexadec-9-enoyl-sn-glycerol 3-phosphate + H2O -> Glycerol 3-phosphate + 2 H+ + Hexadecenoate (n-C16:1)  (cytosol)
   Genes: WP_011068564.1 or HMPREF1313_RS04570

110. Lysophospholipase L2 (2-acylglycerophosphotidate, n-C18:0), EC 3.1.1.5
   2-octadecanoyl-sn-glycerol 3-phosphate + H2O -> Glycerol 3-phosphate + 2 H+ + octadecanoate (n-C18:0)  (cytosol)
   Genes: WP_011068564.1 or HMPREF1313_RS04570

111. Lysophospholipase L2 (2-acylglycerophosphotidate, n-C18:1), EC 3.1.1.5
   2-octadec-11-enoyl-sn-glycerol 3-phosphate + H2O -> Glycerol 3-phosphate + 2 H+ + octadecenoate (n-C18:1)  (cytosol)
   Genes: WP_011068564.1 or HMPREF1313_RS04570

112. Lysophospholipase L2 (2-acylglycerophosphoethanolamine, n-C12:0), EC 3.1.1.5
   2-Acyl-sn-glycero-3-phosphoethanolamine (n-C12:0) + H2O -> laurate + sn-Glycero-3-phosphoethanolamine + H+  (cytosol)
   Genes: WP_011068564.1 or HMPREF1313_RS04570

113. Lysophospholipase L2 (2-acylglycerophosphoethanolamine, n-C14:0), EC 3.1.1.5
   2-Acyl-sn-glycero-3-phosphoethanolamine (n-C14:0) + H2O -> sn-Glycero-3-phosphoethanolamine + H+ + tetradecanoate (n-C14:0)  (cytosol)
   Genes: WP_011068564.1 or HMPREF1313_RS04570

114. Lysophospholipase L2 (2-acylglycerophosphoethanolamine, n-C14:1), EC 3.1.1.5
   2-Acyl-sn-glycero-3-phosphoethanolamine (n-C14:1) + H2O -> sn-Glycero-3-phosphoethanolamine + H+ + tetradecenoate (n-C14:1)  (cytosol)
   Genes: WP_011068564.1 or HMPREF1313_RS04570

115. Lysophospholipase L2 (2-acylglycerophosphoethanolamine, n-C16:0), EC 3.1.1.5
   2-Acyl-sn-glycero-3-phosphoethanolamine (n-C16:0) + H2O -> sn-Glycero-3-phosphoethanolamine + H+ + Hexadecanoate (n-C16:0)  (cytosol)
   Genes: WP_011068564.1 or HMPREF1313_RS04570

116. Lysophospholipase L2 (2-acylglycerophosphoethanolamine, n-C16:1), EC 3.1.1.5
   2-Acyl-sn-glycero-3-phosphoethanolamine (n-C16:1) + H2O -> sn-Glycero-3-phosphoethanolamine + H+ + Hexadecenoate (n-C16:1)  (cytosol)
   Genes: WP_011068564.1 or HMPREF1313_RS04570

117. Lysophospholipase L2 (2-acylglycerophosphoethanolamine, n-C18:0), EC 3.1.1.5
   2-Acyl-sn-glycero-3-phosphoethanolamine (n-C18:0) + H2O -> sn-Glycero-3-phosphoethanolamine + H+ + octadecanoate (n-C18:0)  (cytosol)
   Genes: WP_011068564.1 or HMPREF1313_RS04570

118. Lysophospholipase L2 (2-acylglycerophosphoethanolamine, n-C18:1), EC 3.1.1.5
   2-Acyl-sn-glycero-3-phosphoethanolamine (n-C18:1) + H2O -> sn-Glycero-3-phosphoethanolamine + H+ + octadecenoate (n-C18:1)  (cytosol)
   Genes: WP_011068564.1 or HMPREF1313_RS04570

119. Lysophospholipase L2 (2-acylglycerophosphoglycerol, n-C12:0), EC 3.1.1.5
   2-Acyl-sn-glycero-3-phosphoglycerol (n-C12:0) + H2O -> laurate + Glycerophosphoglycerol + H+  (cytosol)
   Genes: WP_011068564.1 or HMPREF1313_RS04570

120. Lysophospholipase L2 (2-acylglycerophosphoglycerol, n-C14:0), EC 3.1.1.5
   2-Acyl-sn-glycero-3-phosphoglycerol (n-C14:0) + H2O -> Glycerophosphoglycerol + H+ + tetradecanoate (n-C14:0)  (cytosol)
   Genes: WP_011068564.1 or HMPREF1313_RS04570

121. Lysophospholipase L2 (2-acylglycerophosphoglycerol, n-C14:1), EC 3.1.1.5
   2-Acyl-sn-glycero-3-phosphoglycerol (n-C14:1) + H2O -> Glycerophosphoglycerol + H+ + tetradecenoate (n-C14:1)  (cytosol)
   Genes: WP_011068564.1 or HMPREF1313_RS04570

122. Lysophospholipase L2 (2-acylglycerophosphoglycerol, n-C16:0), EC 3.1.1.5
   2-Acyl-sn-glycero-3-phosphoglycerol (n-C16:0) + H2O -> Glycerophosphoglycerol + H+ + Hexadecanoate (n-C16:0)  (cytosol)
   Genes: WP_011068564.1 or HMPREF1313_RS04570

123. Lysophospholipase L2 (2-acylglycerophosphoglycerol, n-C16:1), EC 3.1.1.5
   2-Acyl-sn-glycero-3-phosphoglycerol (n-C16:1) + H2O -> Glycerophosphoglycerol + H+ + Hexadecenoate (n-C16:1)  (cytosol)
   Genes: WP_011068564.1 or HMPREF1313_RS04570

124. Lysophospholipase L2 (2-acylglycerophosphoglycerol, n-C18:0), EC 3.1.1.5
   2-Acyl-sn-glycero-3-phosphoglycerol (n-C18:0) + H2O -> Glycerophosphoglycerol + H+ + octadecanoate (n-C18:0)  (cytosol)
   Genes: WP_011068564.1 or HMPREF1313_RS04570

125. Lysophospholipase L2 (2-acylglycerophosphoglycerol, n-C18:1), EC 3.1.1.5
   2-Acyl-sn-glycero-3-phosphoglycerol (n-C18:1) + H2O -> Glycerophosphoglycerol + H+ + octadecenoate (n-C18:1)  (cytosol)
   Genes: WP_011068564.1 or HMPREF1313_RS04570

126. CTP:N-methylethanolamine-phosphate cytidylyltransferase
   N-methylethanolaminium phosphate(1-) + CTP + H+ <-> CDP-N-methylethanolamine + Diphosphate  (cytosol)
   Genes: WP_007055853.1 or HMPREF1313_RS05600 or WP_007054792.1

127. Phosphoethanolamine Cytidyltransferase, EC 2.7.7.14
   CTP + O-phosphonatoethanaminium(1-) + H+ -> CDP-ethanolamine(1-) + Diphosphate  (cytosol)
   Genes: HMPREF1313_RS10330

128. Alkyl Acylglycerol Phosphoethanolamine Transferase
   1-alkyl 2-acylglycerol + CDP-ethanolamine(1-) + H+ -> 1-alkyl 2-acylglycerol 3-phosphoethanolamine + CMP + H2O  (cytosol)
   Genes: WP_007052547.1 or HMPREF1313_RS01715

Genes: WP_007055655.1, WP_007055161.1, HMPREF1313_RS09905, HMPREF1313_RS06335, WP_007052547.1, HMPREF1313_RS01715, WP_007055067.1, HMPREF1313_RS08435, WP_007056279.1, WP_007052607.1, HMPREF1313_RS02520, WP_007055312.1, WP_007051624.1, HMPREF1313_RS03825, WP_007052757.1, HMPREF1313_RS10330, HMPREF1313_RS06330, WP_007054177.1, HMPREF1313_RS03180, WP_007053229.1, HMPREF1313_RS00850, WP_007054763.1, HMPREF1313_RS01550, WP_007051299.1, WP_011068564.1, HMPREF1313_RS04570, WP_007055853.1, HMPREF1313_RS05600, WP_007054792.1, WP_007052639.1, HMPREF1313_RS05450, HMPREF1313_RS02925